Cysteine and methionine metabolism in Bacteroidales bacterium UBA1219
Subsystem of 1950397.0 (lanl/friendlyNets), a genome-scale metabolic model of Bacteroidales bacterium UBA1219. It holds 10 reactions and 12 genes.
The model file names no subsystems; reactions are grouped by the subsystem or pathway that their identifiers have in BiGG, VMH, KEGG or MetaCyc, so a group may be only a fragment of its pathway.

reaction | equation | compartment | EC | gene rule | PMID
rxn00423_c0: acetyl-CoA:L-serine O-acetyltransferase | Acetyl-CoA + L-Serine => CoA + O-Acetyl-L-serine | cytosol | 2.3.1.30 | MDA3822927.1 | -
rxn00649_c0: O3-acetyl-L-serine:hydrogen-sulfide 2-amino-2-carboxyethyltransferase | H2S + O-Acetyl-L-serine => Acetate + L-Cysteine | cytosol | 2.5.1.47, 2.5.1.65 | MDA3822926.1 | -
rxn00566_c0: L-Cysteine hydrogen-sulfide-lyase (deaminating; pyruvate-forming) | H2O + L-Cysteine => NH3 + Pyruvate + H+ + H2S | cytosol | 4.1.99.1, 4.4.1.1, 4.4.1.28 | MDA3823041.1 | -
rxn00647_c0: L-Cysteine:2-oxoglutarate aminotransferase | 2-Oxoglutarate + L-Cysteine <=> Mercaptopyruvate + L-Glutamate | cytosol | 2.6.1.1, 2.6.1.3 | MDA3822696.1 or MDA3823045.1 | -
rxn01022_c0: S-methyl-5'-thioadenosine:phosphate S-methyl-5-thio-alpha-D-ribosyl-transferase | 5-Methylthioadenosine + Phosphate <=> methylthioribose-1-phosphate + Adenine | cytosol | 2.4.2.28 | MDA3821958.1 | -
rxn00141_c0: S-Adenosyl-L-homocysteine hydrolase | S-Adenosyl-homocysteine + H2O <=> Homocysteine + Adenosine | cytosol | 3.3.1.1 | MDA3823393.1 | -
rxn00693_c0: 5-Methyltetrahydrofolate:L-homocysteine S-methyltransferase | Homocysteine + 5-Methyltetrahydrofolate <=> L-Methionine + Tetrahydrofolate | cytosol | 2.1.1.13 | MDA3821575.1 or MDA3823443.1 or MDA3821531.1 | -
rxn06077_c0: L-methionine:oxidized-thioredoxin S-oxidoreductase | L-Methionine + H2O + trdox <=> L-Methionine S-oxide + trdrd | cytosol | 1.8.4.13, 1.8.4.14 | MDA3823161.1 | -
rxn00126_c0: ATP:L-methionine S-adenosyltransferase | H2O + ATP + L-Methionine => Phosphate + PPi + S-Adenosyl-L-methionine + H+ | cytosol | 2.5.1.6 | - | -
rxn01304_c0: Succinyl-CoA:L-homoserine O-succinyltransferase | L-Homoserine + Succinyl-CoA => O-Succinyl-L-homoserine + CoA | cytosol | 2.3.1.46 | MDA3824215.1 | -

Genes: MDA3822927.1, MDA3822926.1, MDA3821958.1, MDA3823041.1, MDA3822696.1, MDA3823045.1, MDA3823161.1, MDA3821575.1, MDA3823443.1, MDA3821531.1, MDA3823393.1, MDA3824215.1